# Protein export - Wolbachia endosymbiont of Diaphorina citri
KEGG pathway wenc03060
Organism: Wolbachia endosymbiont of Diaphorina citri (Prokaryotes > Bacteria > Alphaproteobacteria > Wolbachia)
Genes are placed on KEGG's reference pathway by orthology. The organism may not use every step.
Only part of this genome's gene assignments is listed here.
Class: Genetic Information Processing > Folding, sorting and degradation

[Genes]
- ffs (FK497_03310): signal recognition particle 4.5S RNA [K01983]
- secA (FK497_00270): preprotein translocase subunit SecA [K03070; EC 7.4.2.8]
- secB (FK497_01975): preprotein translocase subunit SecB [K03071]
- secE (FK497_04630): preprotein translocase subunit SecE [K03073]
- secF (FK497_00010): preprotein translocase subunit SecF [K03074]
- secG (FK497_01300): preprotein translocase subunit SecG [K03075]
- secY (FK497_01515): preprotein translocase subunit SecY [K03076]
- lepB (FK497_01130): signal peptidase I [K03100; EC 3.4.21.89]
- lspA (FK497_05110): signal peptidase II [K03101; EC 3.4.23.36]
- ffh (FK497_02295): signal recognition particle subunit SRP54 [K03106; EC 3.6.5.4]
- ftsY (FK497_01155): fused signal recognition particle receptor [K03110]
- tatC (FK497_00385): sec-independent protein translocase protein TatC [K03118]
- yajC (FK497_01270): preprotein translocase subunit YajC [K03210]
- yidC (FK497_06870): YidC/Oxa1 family membrane protein insertase [K03217]
